One subsystem of KBase model GCF_000196035.1, a genome-scale metabolic model of Listeria monocytogenes EGD-e: 16 reactions and 12 genes.
The model file names no subsystems; reactions are grouped by the subsystem or pathway that their identifiers have in BiGG, VMH, KEGG or MetaCyc, so a group may be only a fragment of its pathway.

reaction | equation | compartment | EC | gene rule | PMID
acetyl-CoA:L-serine O-acetyltransferase | Acetyl-CoA + L-Serine → CoA + O-Acetyl-L-serine | cytosol | 2.3.1.30 | cysE [lmo0238] | -
O3-acetyl-L-serine:hydrogen-sulfide 2-amino-2-carboxyethyltransferase | H2S + O-Acetyl-L-serine → Acetate + L-Cysteine | cytosol | 2.5.1.47, 2.5.1.65 | cysK [lmo0223] | -
O-Acetyl-L-homoserine succinate-lyase (adding cysteine) | L-Cysteine + O-Acetyl-L-homoserine ⇌ Acetate + H+ + Cystathionine | cytosol | 2.5.1.48 | lmo1680 | -
L-Cysteine hydrogen-sulfide-lyase (deaminating; pyruvate-forming) | H2O + L-Cysteine → NH3 + Pyruvate + H+ + H2S | cytosol | 4.1.99.1, 4.4.1.1, 4.4.1.28 | lmo1679 and lmo2370 | -
O4-succinyl-L-homoserine:hydrogen sulfide S-(3-amino-3-carboxypropyl)transferase | H2S + O-Succinyl-L-homoserine → Succinate + Homocysteine | cytosol | 2.5.1.-, 2.5.1.48 | lmo0595 | -
5-Methyltetrahydropteroyltri-L-glutamate:L-homocysteine S-methyltransferase | Homocysteine + 5-Methyltetrahydropteroyltri-L-glutamate ⇌ L-Methionine + Tetrahydropteroyltri-L-glutamate | cytosol | 2.1.1.14 | lmo1681 | -
ATP:L-methionine S-adenosyltransferase | H2O + ATP + L-Methionine → Phosphate + PPi + S-Adenosyl-L-methionine + H+ | cytosol | 2.5.1.6 | metK [lmo1664] | -
L-methionine:oxidized-thioredoxin S-oxidoreductase | H2O + L-Methionine + trdox ⇌ L-Methionine S-oxide + trdrd | cytosol | 1.8.4.13, 1.8.4.14 | lmo1860 | -
O-acetyl-L-homoserine acetate-lyase (L-homocysteine forming) | H2S2O3 + O-Acetyl-L-homoserine + trdrd → Acetate + H+ + Sulfite + Homocysteine + trdox | cytosol | - | lmo1680 and lmo0595 | -
5-Methyltetrahydrofolate:L-homocysteine S-methyltransferase | Homocysteine + 5-Methyltetrahydrofolate → L-Methionine + Tetrahydrofolate | cytosol | 2.1.1.13 | - | -
2-keto-4-methylthiobutyrate transamination | L-Glutamate + 4-methylthio 2-oxobutyrate ⇌ 2-Oxoglutarate + L-Methionine | cytosol | 2.6.1.5, 2.6.1.57 | lmo0286 | -
O-acetyl-L-homoserine:hydrogen sulfide S-(3-amino-3-carboxypropyl)transferase | H2S + O-Acetyl-L-homoserine → Acetate + Homocysteine | cytosol | 2.5.1.49, 4.2.99.10 | lmo1680 and lmo0595 | -
Methylthioadenosine methylthioribohydrolase | H2O + 5-Methylthioadenosine ⇌ Adenine + 5-Methylthio-D-ribose | cytosol | 3.2.2.16, 3.2.2.9 | lmo1494 | -
S-Adenosyl-L-homocysteine homocysteinylribohydrolase | H2O + S-Adenosyl-homocysteine ⇌ Adenine + S-Ribosylhomocysteine | cytosol | 3.2.2.9 | lmo1494 | -
O-Succinyl-L-homoserine succinate-lyase (deaminating; 2-oxobutanoate-forming) | H2O + O-Succinyl-L-homoserine → NH3 + Succinate + H+ + 2-Oxobutyrate | cytosol | 2.5.1.48, 4.3.1.- | lmo1680 | -
Acetyl-CoA:L-homoserine O-acetyltransferase | Acetyl-CoA + L-Homoserine → CoA + O-Acetyl-L-homoserine | cytosol | 2.3.1.31 | metX [lmo0594] | -

Subsystem: Cysteine and methionine metabolism